Lactobacillus plantarum strain Nizo2889 (Tjmoutinho/Lactobacillus): Thiamine metabolism
Organism: Lactiplantibacillus plantarum
8 reactions and 7 genes.
The model file names no subsystems; reactions are grouped by the subsystem or pathway that their identifiers have in BiGG, VMH, KEGG or MetaCyc, so a group may be only a fragment of its pathway.

1. ATP:thiamine diphosphotransferase (rxn00440_c), EC 2.7.6.2
   ATP + Thiamin ⇌ AMP + TPP + H+  (cytosol)
   Genes: 1590_._221_._peg_._2477

2. ATP:thiamin-phosphate phosphotransferase (rxn00438_c), EC 2.7.4.16
   ATP + H+ + Thiamine phosphate ⇌ ADP + TPP  (cytosol)
   Genes: 1590_._221_._peg_._2178

3. Thiamin hydrolase (rxn01537_c), EC 3.5.99.2
   H2O + Thiamin → H+ + Toxopyrimidine + 4-Methyl-5--2-hydroxyethyl-thiazole  (cytosol)
   Genes: 1590_._221_._peg_._271

4. ATP:4-amino-5-hydroxymethyl-2-methylpyrimidine 5-phosphotransferase (rxn02484_c), EC 2.7.1.49
   ATP + Toxopyrimidine ⇌ ADP + H+ + 4-Amino-5-phosphomethyl-2-methylpyrimidine  (cytosol)
   Genes: 1590_._221_._peg_._173

5. ATP:4-amino-2-methyl-5-phosphomethylpyrimidine phosphotransferase (rxn03108_c), EC 2.7.4.7
   ATP + H+ + 4-Amino-5-phosphomethyl-2-methylpyrimidine ⇌ ADP + 4-Amino-2-methyl-5-diphosphomethylpyrimidine  (cytosol)
   Genes: 1590_._221_._peg_._173

6. 2-methyl-4-amino-5-hydroxymethylpyrimidine-diphosphate:4-methyl-5-(2-phosphoethyl)-thiazole 2-methyl-4-aminopyridine-5-methenyltransferase (rxn02305_c), EC 2.5.1.3
   4-Methyl-5--2-phosphoethyl-thiazole + 4-Amino-2-methyl-5-diphosphomethylpyrimidine ⇌ PPi + Thiamine phosphate  (cytosol)
   Genes: 1590_._221_._peg_._174

7. ATP:4-methyl-5-(2-hydroxyethyl)-thiazole 2-phosphotransferase (rxn03075_c), EC 2.7.1.50
   ATP + 4-Methyl-5--2-hydroxyethyl-thiazole ⇌ ADP + H+ + 4-Methyl-5--2-phosphoethyl-thiazole  (cytosol)
   Genes: 1590_._221_._peg_._172

8. 1-Deoxy-D-xylulose-5-phosphate pyruvate-lyase (carboxylating) (rxn03909_c), EC 2.2.1.7
   Pyruvate + H+ + Glyceraldehyde3-phosphate → CO2 + 1-deoxy-D-xylulose5-phosphate  (cytosol)
   Genes: 1590_._221_._peg_._1055